Glycine, serine and threonine metabolism in Enterococcus hirae
Subsystem of 1354.41 (emmamglass/Bacterial_Pathogens_GENRE_Database), a genome-scale metabolic model of Enterococcus hirae. It holds 15 reactions and 18 genes.
The model file names no subsystems; reactions are grouped by the subsystem or pathway that their identifiers have in BiGG, VMH, KEGG or MetaCyc, so a group may be only a fragment of its pathway.
Gene identifiers with a prefix, such as obj:EIO64_02585, appear to be sequence matches in KEGG and can belong to other species.

reaction | equation | compartment | EC | gene rule | PMID
L-O-Phosphoserine phosphohydrolase | phosphoserine + H2O → L-Serine + Phosphate | cytosol | 3.1.3.3 | obj:EIO64_02585 or tam:Theam_1342 or tli:Tlie_0817 or pcat:Pcatena_05720 | -
L-Serine Ammonia-Lyase | L-Serine → NH3 + Pyruvate | cytosol | 4.2.1.13, 4.3.1.17, 4.3.1.19 | ehr:EHR_02845 or ehr:EHR_02840 | -
5,10-Methylenetetrahydrofolate:glycine hydroxymethyltransferase | L-Serine + Tetrahydrofolate ⇌ H2O + Glycine + 5-10-Methylenetetrahydrofolate | cytosol | 2.1.2.1 | ehr:EHR_01970 | -
Acetyl-Coa:Glycine C-Acetyltransferase | Acetyl-CoA + Glycine ⇌ CoA + L-2-Amino-acetoacetate | cytosol | 2.3.1.29 | ehr:EHR_12255 | -
L-Threonine:NAD+ oxidoreductase | L-Threonine + NAD ⇌ L-2-Amino-acetoacetate + NADH + H+ | cytosol | 1.1.1.103 | fek:C1H87_02770 | -
Cdp-Diacylglycerol:L-Serine 3-Phosphatidyltransferase | L-Serine + CDP-diacylglycerol ⇌ CMP + H+ + ps_BS | cytosol | 2.7.8.8 | - | -
R09800 | Ectoine + H2O ⇌ (2S)-2-acetamido-4-aminobutanoate | cytosol | 3.5.4.44 | ble:BleG1_4014 | -
Phosphoglycerate Dehydrogenase | NAD + 3-Phosphoglycerate ⇌ 3-Phosphonooxypyruvate + NADH + H+ | cytosol | 1.1.1.95 | ehr:EHR_13915 | -
dihydrolipoylprotein:NAD+ oxidoreductase | Dihydrolipolprotein + NAD ⇌ Lipoylprotein + NADH + H+ | cytosol | 1.8.1.4 | ehr:EHR_12850 | -
Aspartate Kinase | ATP + L-Aspartate ⇌ 4-Phospho-L-aspartate + ADP | cytosol | 2.7.2.4 | ehr:EHR_03080 | -
Aspartate-Semialdehyde Dehydrogenase | NADPH + H+ + 4-Phospho-L-aspartate ⇌ L-Aspartate4-semialdehyde + NADP + Phosphate | cytosol | 1.2.1.11 | kci:CKCE_0405 or ehr:EHR_03085 | -
L-Homoserine:NADP+ oxidoreductase | NADP + L-Homoserine ⇌ NADPH + H+ + L-Aspartate4-semialdehyde | cytosol | 1.1.1.3 | - | -
Creatine amidinohydrolase | Creatine + H2O → Urea + Sarcosine | cytosol | 3.5.3.3 | pgd:Gal_00468 or mamo:A6B35_32655 | -
D-Glycerate Dehydrogenase | NADP + Glycerate ⇌ Hydroxypyruvate + NADPH + H+ | cytosol | 1.1.1.79, 1.1.1.81 | ebv:F0358_10425 | -
D-Glycerate Dehydrogenase | NAD + Glycerate ⇌ NADH + H+ + Hydroxypyruvate | cytosol | 1.1.1.26, 1.1.1.29, 1.1.1.81 | ebv:F0358_10425 | -